AGORA2 Escherichia coli 541 15: Geraniol degradation
Organism: Escherichia coli 541 15
4 reactions and 12 genes.

- Geranyl diphosphate + H2O <=> (3R)-Linalool + Diphosphate in the cytosol. geranyl-diphosphate diphosphate-lyase [(3R)-linalool-forming], encoded by WP_000424181.1 or EC54115_RS04045.
- H2O + NAD+ + trans-Citral <=> Geranic acid + 2 H+ + NADH in the cytosol. geranial:NAD+ oxidoreductase, encoded by WP_001289161.1 or EC54115_RS23275 or WP_000799956.1.
- 3-Hydroxy-5-methylhex-4-enoyl-CoA + NAD+ <=> 5-Methyl-3-oxo-4-hexenoyl-CoA + H+ + NADH in the cytosol. 3-hydroxy-5-methylhex-4-enoyl-CoA:NAD+ oxidoreductase, encoded by EC54115_RS12915 or EC54115_RS00115 or EC54115_RS12890 or EC54115_RS16015 or WP_001193483.1.
- 3-Hydroxy-3-(4-methylpent-3-en-1-yl)glutaryl-CoA <=> 7-Methyl-3-oxo-6-octenoyl-CoA + Acetate in the cytosol. 3-hydroxy-3-(4-methylpent-3-en-1-yl)glutaryl-CoA acetate-lyase, encoded by WP_000224714.1 or EC54115_RS17525.

Genes: WP_000424181.1, EC54115_RS04045, WP_001289161.1, EC54115_RS23275, WP_000799956.1, EC54115_RS12915, EC54115_RS00115, EC54115_RS12890, EC54115_RS16015, WP_001193483.1, WP_000224714.1, EC54115_RS17525